One subsystem of Path2Models BMID000000142835, a genome-scale metabolic model of Helicobacter pylori (strain 52): 4 reactions and 3 genes.
The model assigns no subsystems; reactions are grouped by the KEGG pathway of their KEGG reaction, so a group may be only a fragment of its pathway. Arrows are two-way because the pipeline did not curate directions.

- a 1,2-diacylglycerol-3-phosphate + CoA ⇌ 1-acyl-sn-glycerol 3-phosphate + acyl-CoA in the intracellular. acyl-CoA:1-acyl-sn-glycerol-3-phosphate 2-O-acyltransferase (EC 2.3.1.51), encoded by HPKB_0053.
- CoA + 1-acyl-sn-glycerol 3-phosphate ⇌ acyl-CoA + sn-glycerol 3-phosphate(2-) in the intracellular. acyl-CoA:sn-glycerol-3-phosphate 1-O-acyltransferase (EC 2.3.1.15), encoded by HPKB_1412.
- H(+) + a 1,2-diacylglycerol-3-phosphate + ADP ⇌ ATP + 1,2-diacyl-sn-glycerol in the intracellular. ATP:1,2-diacylglycerol 3-phosphotransferase (EC 2.7.1.107), encoded by HPKB_0648.
- 1,2-diacyl-sn-glycerol + phosphate ⇌ a 1,2-diacylglycerol-3-phosphate + H2O in the intracellular. 1,2-diacyl-sn-glycerol 3-phosphate phosphohydrolase (EC 3.1.3.4, 3.1.3.81), encoded by HPKB_0648.

Genes: HPKB_0053, HPKB_1412, HPKB_0648

Subsystem: Glycerolipid metabolism